A KEGG organism pathway
Organism: Vibrio sp. NTOU-M3 (Prokaryotes > Bacteria > other Gammaproteobacteria > Vibrio)
Derived from the reference map by orthology, which does not show that the pathway is active here.
Only part of this genome's gene assignments is listed here.

Reaction sequence 1:
Step 1: Acetyl-[acyl-carrier protein] + Malonyl-[acyl-carrier protein] => Acetoacetyl-[acp]. Acetyl-[acyl-carrier protein] + Malonyl-[acyl-carrier protein] <=> Acetoacetyl-[acp] + CO2 + Acyl-carrier protein (R04355, EC 2.3.1.179, 2.3.1.41). Catalysed by 3-oxoacyl-[acyl-carrier-protein] synthase I: fabB (AB2S62_10070), AB2S62_17725; 3-oxoacyl-[acyl-carrier-protein] synthase II: fabF (AB2S62_04720), AB2S62_17740.
Step 2: Acetoacetyl-[acp] => (3R)-3-Hydroxybutanoyl-[acyl-carrier protein]. (3R)-3-Hydroxybutanoyl-[acyl-carrier protein] + NADP+ <=> Acetoacetyl-[acp] + NADPH + H+ (R04533, EC 1.1.1.100). Catalysed by 3-oxoacyl-[acyl-carrier protein] reductase: fabG (AB2S62_04710), AB2S62_15770, AB2S62_17735.
Step 3: (3R)-3-Hydroxybutanoyl-[acyl-carrier protein] => But-2-enoyl-[acyl-carrier protein]. (3R)-3-Hydroxybutanoyl-[acyl-carrier protein] <=> But-2-enoyl-[acyl-carrier protein] + H2O (R04428, EC 4.2.1.59). Catalysed by 3-hydroxyacyl-[acyl-carrier protein] dehydratase / trans-2-decenoyl-[acyl-carrier protein] isomerase: fabA (AB2S62_07690); 3-hydroxyacyl-[acyl-carrier-protein] dehydratase: fabZ (AB2S62_03355).
Step 4: But-2-enoyl-[acyl-carrier protein] => Butyryl-[acp]. Butyryl-[acp] + NAD+ <=> But-2-enoyl-[acyl-carrier protein] + NADH + H+ (R04429, EC 1.3.1.9). Catalysed by enoyl-[acyl-carrier protein] reductase / trans-2-enoyl-CoA reductase (NAD+): fabV (AB2S62_09385), fabV (AB2S62_15150).
Step 5: Butyryl-[acp] + Malonyl-[acyl-carrier protein] => 3-Oxohexanoyl-[acp]. Butyryl-[acp] + Malonyl-[acyl-carrier protein] <=> 3-Oxohexanoyl-[acp] + CO2 + Acyl-carrier protein (R04952, EC 2.3.1.179, 2.3.1.41). Catalysed by 3-oxoacyl-[acyl-carrier-protein] synthase I: fabB, AB2S62_17725; 3-oxoacyl-[acyl-carrier-protein] synthase II: fabF, AB2S62_17740.
Step 6: 3-Oxohexanoyl-[acp] => (3R)-3-Hydroxyhexanoyl-[acyl-carrier protein]. (3R)-3-Hydroxyhexanoyl-[acyl-carrier protein] + NADP+ <=> 3-Oxohexanoyl-[acp] + NADPH + H+ (R04953, EC 1.1.1.100). Catalysed by 3-oxoacyl-[acyl-carrier protein] reductase: fabG, AB2S62_15770, AB2S62_17735.
Step 7: (3R)-3-Hydroxyhexanoyl-[acyl-carrier protein] => trans-Hex-2-enoyl-[acp]. (3R)-3-Hydroxyhexanoyl-[acyl-carrier protein] <=> trans-Hex-2-enoyl-[acp] + H2O (R04954, EC 4.2.1.59). Catalysed by 3-hydroxyacyl-[acyl-carrier protein] dehydratase / trans-2-decenoyl-[acyl-carrier protein] isomerase: fabA; 3-hydroxyacyl-[acyl-carrier-protein] dehydratase: fabZ.
Step 8: trans-Hex-2-enoyl-[acp] => Hexanoyl-[acp]. Hexanoyl-[acp] + NAD+ <=> trans-Hex-2-enoyl-[acp] + NADH + H+ (R04955, EC 1.3.1.9). Catalysed by enoyl-[acyl-carrier protein] reductase / trans-2-enoyl-CoA reductase (NAD+): fabV.
Step 9: Hexanoyl-[acp] + Malonyl-[acyl-carrier protein] => 3-Oxooctanoyl-[acp]. Hexanoyl-[acp] + Malonyl-[acyl-carrier protein] <=> 3-Oxooctanoyl-[acp] + CO2 + Acyl-carrier protein (R04957, EC 2.3.1.179, 2.3.1.41). Catalysed by 3-oxoacyl-[acyl-carrier-protein] synthase I: fabB, AB2S62_17725; 3-oxoacyl-[acyl-carrier-protein] synthase II: fabF, AB2S62_17740.
Step 10: 3-Oxooctanoyl-[acp] => (3R)-3-Hydroxyoctanoyl-[acyl-carrier protein]. (3R)-3-Hydroxyoctanoyl-[acyl-carrier protein] + NADP+ <=> 3-Oxooctanoyl-[acp] + NADPH + H+ (R04536, EC 1.1.1.100). Catalysed by 3-oxoacyl-[acyl-carrier protein] reductase: fabG, AB2S62_15770, AB2S62_17735.
Step 11: (3R)-3-Hydroxyoctanoyl-[acyl-carrier protein] => trans-Oct-2-enoyl-[acp]. (3R)-3-Hydroxyoctanoyl-[acyl-carrier protein] <=> trans-Oct-2-enoyl-[acp] + H2O (R04537, EC 4.2.1.59). Catalysed by 3-hydroxyacyl-[acyl-carrier protein] dehydratase / trans-2-decenoyl-[acyl-carrier protein] isomerase: fabA; 3-hydroxyacyl-[acyl-carrier-protein] dehydratase: fabZ.
Step 12: trans-Oct-2-enoyl-[acp] => Octanoyl-[acp]. Octanoyl-[acp] + NAD+ <=> trans-Oct-2-enoyl-[acp] + NADH + H+ (R04958, EC 1.3.1.9). Catalysed by enoyl-[acyl-carrier protein] reductase / trans-2-enoyl-CoA reductase (NAD+): fabV.
Step 13: Octanoyl-[acp] + Malonyl-[acyl-carrier protein] => 3-Oxodecanoyl-[acp]. Octanoyl-[acp] + Malonyl-[acyl-carrier protein] <=> 3-Oxodecanoyl-[acp] + CO2 + Acyl-carrier protein (R04960, EC 2.3.1.179, 2.3.1.41). Catalysed by 3-oxoacyl-[acyl-carrier-protein] synthase I: fabB, AB2S62_17725; 3-oxoacyl-[acyl-carrier-protein] synthase II: fabF, AB2S62_17740.
Step 14: 3-Oxodecanoyl-[acp] => (3R)-3-Hydroxydecanoyl-[acyl-carrier protein]. (3R)-3-Hydroxydecanoyl-[acyl-carrier protein] + NADP+ <=> 3-Oxodecanoyl-[acp] + NADPH (R04534, EC 1.1.1.100). Catalysed by 3-oxoacyl-[acyl-carrier protein] reductase: fabG, AB2S62_15770, AB2S62_17735.
Step 15: (3R)-3-Hydroxydecanoyl-[acyl-carrier protein] => trans-Dec-2-enoyl-[acp]. (3R)-3-Hydroxydecanoyl-[acyl-carrier protein] <=> trans-Dec-2-enoyl-[acp] + H2O (R04535, EC 4.2.1.59). Catalysed by 3-hydroxyacyl-[acyl-carrier protein] dehydratase / trans-2-decenoyl-[acyl-carrier protein] isomerase: fabA; 3-hydroxyacyl-[acyl-carrier-protein] dehydratase: fabZ.
Step 16: trans-Dec-2-enoyl-[acp] => Decanoyl-[acp]. Decanoyl-[acp] + NAD+ <=> trans-Dec-2-enoyl-[acp] + NADH + H+ (R04961, EC 1.3.1.9). Catalysed by enoyl-[acyl-carrier protein] reductase / trans-2-enoyl-CoA reductase (NAD+): fabV.
Step 17: Decanoyl-[acp] + Malonyl-[acyl-carrier protein] => 3-Oxododecanoyl-[acp]. Decanoyl-[acp] + Malonyl-[acyl-carrier protein] <=> 3-Oxododecanoyl-[acp] + CO2 + Acyl-carrier protein (R04963, EC 2.3.1.179, 2.3.1.41). Catalysed by 3-oxoacyl-[acyl-carrier-protein] synthase I: fabB, AB2S62_17725; 3-oxoacyl-[acyl-carrier-protein] synthase II: fabF, AB2S62_17740.
Step 18: 3-Oxododecanoyl-[acp] => (3R)-3-Hydroxydodecanoyl-[acyl-carrier protein]. (3R)-3-Hydroxydodecanoyl-[acyl-carrier protein] + NADP+ <=> 3-Oxododecanoyl-[acp] + NADPH + H+ (R04964, EC 1.1.1.100). Catalysed by 3-oxoacyl-[acyl-carrier protein] reductase: fabG, AB2S62_15770, AB2S62_17735.
Step 19: (3R)-3-Hydroxydodecanoyl-[acyl-carrier protein] => trans-Dodec-2-enoyl-[acp]. (3R)-3-Hydroxydodecanoyl-[acyl-carrier protein] <=> trans-Dodec-2-enoyl-[acp] + H2O (R04965, EC 4.2.1.59). Catalysed by 3-hydroxyacyl-[acyl-carrier protein] dehydratase / trans-2-decenoyl-[acyl-carrier protein] isomerase: fabA; 3-hydroxyacyl-[acyl-carrier-protein] dehydratase: fabZ.
Step 20: trans-Dodec-2-enoyl-[acp] => Dodecanoyl-[acyl-carrier protein]. Dodecanoyl-[acyl-carrier protein] + NAD+ <=> trans-Dodec-2-enoyl-[acp] + NADH + H+ (R04724, EC 1.3.1.9). Catalysed by enoyl-[acyl-carrier protein] reductase / trans-2-enoyl-CoA reductase (NAD+): fabV.
Step 21: Dodecanoyl-[acyl-carrier protein] + Malonyl-[acyl-carrier protein] => 3-Oxotetradecanoyl-[acp]. Dodecanoyl-[acyl-carrier protein] + Malonyl-[acyl-carrier protein] <=> 3-Oxotetradecanoyl-[acp] + CO2 + Acyl-carrier protein (R04726, EC 2.3.1.179, 2.3.1.41). Catalysed by 3-oxoacyl-[acyl-carrier-protein] synthase I: fabB, AB2S62_17725; 3-oxoacyl-[acyl-carrier-protein] synthase II: fabF, AB2S62_17740.
Step 22: 3-Oxotetradecanoyl-[acp] => (3R)-3-Hydroxytetradecanoyl-[acyl-carrier protein]. (3R)-3-Hydroxytetradecanoyl-[acyl-carrier protein] + NADP+ <=> 3-Oxotetradecanoyl-[acp] + NADPH + H+ (R04566, EC 1.1.1.100). Catalysed by 3-oxoacyl-[acyl-carrier protein] reductase: fabG, AB2S62_15770, AB2S62_17735.
Step 23: (3R)-3-Hydroxytetradecanoyl-[acyl-carrier protein] => trans-Tetradec-2-enoyl-[acp]. (3R)-3-Hydroxytetradecanoyl-[acyl-carrier protein] <=> trans-Tetradec-2-enoyl-[acp] + H2O (R04568, EC 4.2.1.59). Catalysed by 3-hydroxyacyl-[acyl-carrier protein] dehydratase / trans-2-decenoyl-[acyl-carrier protein] isomerase: fabA; 3-hydroxyacyl-[acyl-carrier-protein] dehydratase: fabZ.
Step 24: trans-Tetradec-2-enoyl-[acp] => Tetradecanoyl-[acp]. Tetradecanoyl-[acp] + NAD+ <=> trans-Tetradec-2-enoyl-[acp] + NADH + H+ (R04966, EC 1.3.1.9). Catalysed by enoyl-[acyl-carrier protein] reductase / trans-2-enoyl-CoA reductase (NAD+): fabV.
Step 25: Tetradecanoyl-[acp] + Malonyl-[acyl-carrier protein] => 3-Oxohexadecanoyl-[acp]. Tetradecanoyl-[acp] + Malonyl-[acyl-carrier protein] <=> 3-Oxohexadecanoyl-[acp] + CO2 + Acyl-carrier protein (R04968, EC 2.3.1.179, 2.3.1.41). Catalysed by 3-oxoacyl-[acyl-carrier-protein] synthase I: fabB, AB2S62_17725; 3-oxoacyl-[acyl-carrier-protein] synthase II: fabF, AB2S62_17740.
Step 26: 3-Oxohexadecanoyl-[acp] => (3R)-3-Hydroxypalmitoyl-[acyl-carrier protein]. (3R)-3-Hydroxypalmitoyl-[acyl-carrier protein] + NADP+ <=> 3-Oxohexadecanoyl-[acp] + NADPH + H+ (R04543, EC 1.1.1.100). Catalysed by 3-oxoacyl-[acyl-carrier protein] reductase: fabG, AB2S62_15770, AB2S62_17735.
Step 27: (3R)-3-Hydroxypalmitoyl-[acyl-carrier protein] => trans-Hexadec-2-enoyl-[acp]. (3R)-3-Hydroxypalmitoyl-[acyl-carrier protein] <=> trans-Hexadec-2-enoyl-[acp] + H2O (R04544, EC 4.2.1.59). Catalysed by 3-hydroxyacyl-[acyl-carrier protein] dehydratase / trans-2-decenoyl-[acyl-carrier protein] isomerase: fabA; 3-hydroxyacyl-[acyl-carrier-protein] dehydratase: fabZ.
Step 28: trans-Hexadec-2-enoyl-[acp] => Hexadecanoyl-[acp]. Hexadecanoyl-[acp] + NAD+ <=> trans-Hexadec-2-enoyl-[acp] + NADH + H+ (R04969, EC 1.3.1.9). Catalysed by enoyl-[acyl-carrier protein] reductase / trans-2-enoyl-CoA reductase (NAD+): fabV.

Reaction sequence 2 (genes listed for only part of it):
Step 1: Palmitoyl-CoA => trans-Hexadec-2-enoyl-CoA. Palmitoyl-CoA + FAD <=> trans-Hexadec-2-enoyl-CoA + FADH2 (R01279, EC 1.3.99.-). Catalysed by acyl-CoA dehydrogenase: fadE (AB2S62_03440).
Step 2: trans-Hexadec-2-enoyl-CoA <=> (S)-3-Hydroxyhexadecanoyl-CoA. (S)-3-Hydroxyhexadecanoyl-CoA <=> trans-Hexadec-2-enoyl-CoA + H2O (R04738, EC 4.2.1.17). Catalysed by 3-hydroxyacyl-CoA dehydrogenase / enoyl-CoA hydratase / 3-hydroxybutyryl-CoA epimerase: fadJ (AB2S62_09820); 3-hydroxyacyl-CoA dehydrogenase / enoyl-CoA hydratase / 3-hydroxybutyryl-CoA epimerase / enoyl-CoA isomerase: fadB (AB2S62_14565).
Step 3: (S)-3-Hydroxyhexadecanoyl-CoA <=> 3-Oxopalmitoyl-CoA. (S)-3-Hydroxyhexadecanoyl-CoA + NAD+ <=> 3-Oxopalmitoyl-CoA + NADH + H+ (R04737, EC 1.1.1.35). Catalysed by 3-hydroxyacyl-CoA dehydrogenase / enoyl-CoA hydratase / 3-hydroxybutyryl-CoA epimerase: fadJ; 3-hydroxyacyl-CoA dehydrogenase / enoyl-CoA hydratase / 3-hydroxybutyryl-CoA epimerase / enoyl-CoA isomerase: fadB.
Step 4: 3-Oxopalmitoyl-CoA <=> Tetradecanoyl-CoA + Acetyl-CoA. Tetradecanoyl-CoA + Acetyl-CoA <=> CoA + 3-Oxopalmitoyl-CoA (R03991, EC 2.3.1.16). Catalysed by acetyl-CoA acyltransferase: fadI (AB2S62_09825), fadA (AB2S62_14570).
Step 5: Tetradecanoyl-CoA => trans-Tetradec-2-enoyl-CoA. Tetradecanoyl-CoA + FAD <=> trans-Tetradec-2-enoyl-CoA + FADH2 (R03990, EC 1.3.99.-). Catalysed by acyl-CoA dehydrogenase: fadE.
Step 6: trans-Tetradec-2-enoyl-CoA <=> (S)-3-Hydroxytetradecanoyl-CoA. (S)-3-Hydroxytetradecanoyl-CoA <=> trans-Tetradec-2-enoyl-CoA + H2O (R04740, EC 4.2.1.17). Catalysed by 3-hydroxyacyl-CoA dehydrogenase / enoyl-CoA hydratase / 3-hydroxybutyryl-CoA epimerase: fadJ; 3-hydroxyacyl-CoA dehydrogenase / enoyl-CoA hydratase / 3-hydroxybutyryl-CoA epimerase / enoyl-CoA isomerase: fadB.
Step 7: (S)-3-Hydroxytetradecanoyl-CoA <=> 3-Oxotetradecanoyl-CoA. (S)-3-Hydroxytetradecanoyl-CoA + NAD+ <=> 3-Oxotetradecanoyl-CoA + NADH (R04739, EC 1.1.1.35). Catalysed by 3-hydroxyacyl-CoA dehydrogenase / enoyl-CoA hydratase / 3-hydroxybutyryl-CoA epimerase: fadJ; 3-hydroxyacyl-CoA dehydrogenase / enoyl-CoA hydratase / 3-hydroxybutyryl-CoA epimerase / enoyl-CoA isomerase: fadB.
Step 8: 3-Oxotetradecanoyl-CoA <=> Lauroyl-CoA + Acetyl-CoA. Lauroyl-CoA + Acetyl-CoA <=> CoA + 3-Oxotetradecanoyl-CoA (R03858, EC 2.3.1.16). Catalysed by acetyl-CoA acyltransferase: fadI, fadA.
Step 9: Lauroyl-CoA => 2-trans-Dodecenoyl-CoA. Lauroyl-CoA + FAD <=> 2-trans-Dodecenoyl-CoA + FADH2 (R03857, EC 1.3.99.-). Catalysed by acyl-CoA dehydrogenase: fadE.
Step 10: 2-trans-Dodecenoyl-CoA <=> (S)-3-Hydroxydodecanoyl-CoA. (S)-3-Hydroxydodecanoyl-CoA <=> 2-trans-Dodecenoyl-CoA + H2O (R04170, EC 4.2.1.17). Catalysed by 3-hydroxyacyl-CoA dehydrogenase / enoyl-CoA hydratase / 3-hydroxybutyryl-CoA epimerase: fadJ; 3-hydroxyacyl-CoA dehydrogenase / enoyl-CoA hydratase / 3-hydroxybutyryl-CoA epimerase / enoyl-CoA isomerase: fadB.
Step 11: (S)-3-Hydroxydodecanoyl-CoA <=> 3-Oxododecanoyl-CoA. (S)-3-Hydroxydodecanoyl-CoA + NAD+ <=> 3-Oxododecanoyl-CoA + NADH + H+ (R04741, EC 1.1.1.35). Catalysed by 3-hydroxyacyl-CoA dehydrogenase / enoyl-CoA hydratase / 3-hydroxybutyryl-CoA epimerase: fadJ; 3-hydroxyacyl-CoA dehydrogenase / enoyl-CoA hydratase / 3-hydroxybutyryl-CoA epimerase / enoyl-CoA isomerase: fadB.
Step 12: 3-Oxododecanoyl-CoA <=> Decanoyl-CoA + Acetyl-CoA. Decanoyl-CoA + Acetyl-CoA <=> CoA + 3-Oxododecanoyl-CoA (R04742, EC 2.3.1.16). Catalysed by acetyl-CoA acyltransferase: fadI, fadA.
Step 13: Decanoyl-CoA => trans-Dec-2-enoyl-CoA. Decanoyl-CoA + FAD <=> trans-Dec-2-enoyl-CoA + FADH2 (R04754, EC 1.3.99.-). Catalysed by acyl-CoA dehydrogenase: fadE.
Step 14: trans-Dec-2-enoyl-CoA <=> (S)-Hydroxydecanoyl-CoA. (S)-Hydroxydecanoyl-CoA <=> trans-Dec-2-enoyl-CoA + H2O (R04744, EC 4.2.1.17). Catalysed by 3-hydroxyacyl-CoA dehydrogenase / enoyl-CoA hydratase / 3-hydroxybutyryl-CoA epimerase: fadJ; 3-hydroxyacyl-CoA dehydrogenase / enoyl-CoA hydratase / 3-hydroxybutyryl-CoA epimerase / enoyl-CoA isomerase: fadB.
Step 15: (S)-Hydroxydecanoyl-CoA <=> 3-Oxodecanoyl-CoA. Reaction R04743.
Step 16: 3-Oxodecanoyl-CoA <=> Octanoyl-CoA + Acetyl-CoA. Octanoyl-CoA + Acetyl-CoA <=> CoA + 3-Oxodecanoyl-CoA (R03778, EC 2.3.1.16). Catalysed by acetyl-CoA acyltransferase: fadI, fadA.
Step 17: Octanoyl-CoA => trans-Oct-2-enoyl-CoA. Octanoyl-CoA + FAD <=> trans-Oct-2-enoyl-CoA + FADH2 (R03777, EC 1.3.99.-). Catalysed by acyl-CoA dehydrogenase: fadE.
Step 18: trans-Oct-2-enoyl-CoA <=> (S)-3-Hydroxyoctanoyl-CoA. (S)-3-Hydroxyoctanoyl-CoA <=> trans-Oct-2-enoyl-CoA + H2O (R04746, EC 4.2.1.17). Catalysed by 3-hydroxyacyl-CoA dehydrogenase / enoyl-CoA hydratase / 3-hydroxybutyryl-CoA epimerase: fadJ; 3-hydroxyacyl-CoA dehydrogenase / enoyl-CoA hydratase / 3-hydroxybutyryl-CoA epimerase / enoyl-CoA isomerase: fadB.
Step 19: (S)-3-Hydroxyoctanoyl-CoA <=> 3-Oxooctanoyl-CoA. (S)-3-Hydroxyoctanoyl-CoA + NAD+ <=> 3-Oxooctanoyl-CoA + NADH + H+ (R04745, EC 1.1.1.35). Catalysed by 3-hydroxyacyl-CoA dehydrogenase / enoyl-CoA hydratase / 3-hydroxybutyryl-CoA epimerase: fadJ; 3-hydroxyacyl-CoA dehydrogenase / enoyl-CoA hydratase / 3-hydroxybutyryl-CoA epimerase / enoyl-CoA isomerase: fadB.
Step 20: 3-Oxooctanoyl-CoA <=> Hexanoyl-CoA + Acetyl-CoA. Hexanoyl-CoA + Acetyl-CoA <=> CoA + 3-Oxooctanoyl-CoA (R04747, EC 2.3.1.16). Catalysed by acetyl-CoA acyltransferase: fadI, fadA.
Step 21: Hexanoyl-CoA => trans-Hex-2-enoyl-CoA. Hexanoyl-CoA + FAD <=> trans-Hex-2-enoyl-CoA + FADH2 (R04751, EC 1.3.99.-). Catalysed by acyl-CoA dehydrogenase: fadE.
Step 22: trans-Hex-2-enoyl-CoA <=> (S)-Hydroxyhexanoyl-CoA. (S)-Hydroxyhexanoyl-CoA <=> trans-Hex-2-enoyl-CoA + H2O (R04749, EC 4.2.1.17). Catalysed by 3-hydroxyacyl-CoA dehydrogenase / enoyl-CoA hydratase / 3-hydroxybutyryl-CoA epimerase: fadJ; 3-hydroxyacyl-CoA dehydrogenase / enoyl-CoA hydratase / 3-hydroxybutyryl-CoA epimerase / enoyl-CoA isomerase: fadB.
Step 23: (S)-Hydroxyhexanoyl-CoA <=> 3-Oxohexanoyl-CoA. (S)-Hydroxyhexanoyl-CoA + NAD+ <=> 3-Oxohexanoyl-CoA + NADH + H+ (R04748, EC 1.1.1.35). Catalysed by 3-hydroxyacyl-CoA dehydrogenase / enoyl-CoA hydratase / 3-hydroxybutyryl-CoA epimerase: fadJ; 3-hydroxyacyl-CoA dehydrogenase / enoyl-CoA hydratase / 3-hydroxybutyryl-CoA epimerase / enoyl-CoA isomerase: fadB.
Step 24: 3-Oxohexanoyl-CoA <=> Butanoyl-CoA + Acetyl-CoA. Acetyl-CoA + Butanoyl-CoA <=> CoA + 3-Oxohexanoyl-CoA (R01177, EC 2.3.1.16, 2.3.1.9). Catalysed by acetyl-CoA C-acetyltransferase: AB2S62_15800, AB2S62_21390; acetyl-CoA acyltransferase: fadI, fadA.
Step 25: Butanoyl-CoA <=> Crotonoyl-CoA. Butanoyl-CoA + FAD <=> FADH2 + Crotonoyl-CoA (R01175, EC 1.3.99.-). Catalysed by acyl-CoA dehydrogenase: fadE.
Step 26: Crotonoyl-CoA <=> (S)-3-Hydroxybutanoyl-CoA. (S)-3-Hydroxybutanoyl-CoA <=> Crotonoyl-CoA + H2O (R03026, EC 4.2.1.17). Catalysed by 3-hydroxyacyl-CoA dehydrogenase / enoyl-CoA hydratase / 3-hydroxybutyryl-CoA epimerase: fadJ; 3-hydroxyacyl-CoA dehydrogenase / enoyl-CoA hydratase / 3-hydroxybutyryl-CoA epimerase / enoyl-CoA isomerase: fadB.
Step 27: (S)-3-Hydroxybutanoyl-CoA <=> Acetoacetyl-CoA. (S)-3-Hydroxybutanoyl-CoA + NAD+ <=> Acetoacetyl-CoA + NADH + H+ (R01975, EC 1.1.1.35). Catalysed by 3-hydroxyacyl-CoA dehydrogenase / enoyl-CoA hydratase / 3-hydroxybutyryl-CoA epimerase: fadJ; 3-hydroxyacyl-CoA dehydrogenase / enoyl-CoA hydratase / 3-hydroxybutyryl-CoA epimerase / enoyl-CoA isomerase: fadB.
Step 28: Acetoacetyl-CoA <=> Acetyl-CoA. 2 Acetyl-CoA <=> CoA + Acetoacetyl-CoA (R00238, EC 2.3.1.16, 2.3.1.9). Catalysed by acetyl-CoA C-acetyltransferase: AB2S62_15800, AB2S62_21390; acetyl-CoA acyltransferase: fadI, fadA.

Reaction sequence 3 (genes listed for only part of it):
Step 1: Acetyl-CoA => Malonyl-CoA. ATP + Acetyl-CoA + HCO3- <=> ADP + Orthophosphate + Malonyl-CoA (R00742, EC 6.4.1.2). Catalysed by acetyl-CoA carboxylase, biotin carboxylase subunit: accC (AB2S62_13495); acetyl-CoA carboxylase carboxyl transferase subunit alpha: accA (AB2S62_03380); acetyl-CoA carboxylase carboxyl transferase subunit beta: accD (AB2S62_10045); acetyl-CoA carboxylase biotin carboxyl carrier protein: accB (AB2S62_13490).
Step 2: Malonyl-CoA => Malonyl-[acyl-carrier protein]. Malonyl-CoA + Acyl-carrier protein <=> CoA + Malonyl-[acyl-carrier protein] (R01626, EC 2.3.1.39). Catalysed by [acyl-carrier-protein] S-malonyltransferase: fabD (AB2S62_04705).
Step 3: From the substrate of step 1: Acetyl-CoA => Acetyl-[acyl-carrier protein]. Reaction R01624.
Step 4: Acetyl-[acyl-carrier protein] + Malonyl-[acyl-carrier protein] => Acetoacetyl-[acp]. Reaction R04355 (fabB, AB2S62_17725, fabF, AB2S62_17740), as in step 1 of reaction sequence 1.
* Alternative to steps 3-4: Acetyl-CoA + Malonyl-[acyl-carrier protein] => Acetoacetyl-[acp]. Acetyl-CoA + Malonyl-[acyl-carrier protein] <=> Acetoacetyl-[acp] + CoA + CO2 (R10707, EC 2.3.1.180). Catalysed by 3-oxoacyl-[acyl-carrier-protein] synthase III: AB2S62_04700, AB2S62_15515.

Further reactions:
* Hexadecanoic acid => Palmitoyl-CoA. ATP + Hexadecanoic acid + CoA <=> AMP + Palmitoyl-CoA + Diphosphate (R01280, EC 6.2.1.3). Catalysed by long-chain-fatty-acid---CoA ligase: AB2S62_02315, fadD (AB2S62_04655), AB2S62_11500.
* Hexadecanoyl-[acp] => 3-Oxostearoyl-[acp]. Hexadecanoyl-[acp] + Malonyl-[acyl-carrier protein] <=> 3-Oxostearoyl-[acp] + Acyl-carrier protein + CO2 (R07762, EC 2.3.1.179, 2.3.1.41). Catalysed by 3-oxoacyl-[acyl-carrier-protein] synthase I: fabB, AB2S62_17725; 3-oxoacyl-[acyl-carrier-protein] synthase II: fabF, AB2S62_17740.
* 3-Oxostearoyl-[acp] => (3R)-3-Hydroxyoctadecanoyl-[acyl-carrier protein]. 3-Oxostearoyl-[acp] + NADPH + H+ <=> (3R)-3-Hydroxyoctadecanoyl-[acyl-carrier protein] + NADP+ (R07763, EC 1.1.1.100). Catalysed by 3-oxoacyl-[acyl-carrier protein] reductase: fabG, AB2S62_15770, AB2S62_17735.
* (3R)-3-Hydroxyoctadecanoyl-[acyl-carrier protein] => (2E)-Octadecenoyl-[acp]. (3R)-3-Hydroxyoctadecanoyl-[acyl-carrier protein] <=> (2E)-Octadecenoyl-[acp] + H2O (R07764, EC 2.3.1.-, 4.2.1.-). Catalysed by 3-hydroxyacyl-[acyl-carrier-protein] dehydratase: fabZ.

Name of this pathway: Fatty acid metabolism - Vibrio sp. NTOU-M3
KEGG pathway vio01212
Class: Pathway map

Modules complete in this genome:
* beta-Oxidation, acyl-CoA synthesis (M00086)
* Fatty acid biosynthesis, initiation (M00082)
* Fatty acid biosynthesis, elongation (M00083)
* beta-Oxidation (M00087)
